Metabolic pathways - Equus przewalskii (Przewalski's horse) (part 15 of 15)
KEGG pathway epz01100
Organism: Equus przewalskii (Przewalski's horse) (Eukaryotes > Animals > Mammals > Perissodactyla)
The steps and any description are KEGG's general ones. This genome's genes are matched to them by orthology.

## Further reactions
* 5alpha-Pregnane-3,20-dione <=> Allopregnanolone. 5alpha-Pregnane-3,20-dione + NADPH + H+ <=> Allopregnanolone + NADP+ (R08957, EC 1.1.1.213). Catalysed by aldo-keto reductase family 1 member C3: 103541472, 103541473, 103542048, 139080563.
* Allopregnanolone <=> 5alpha-Pregnane-3alpha,17alpha-diol-20-one. Allopregnanolone + [Reduced NADPH---hemoprotein reductase] + Oxygen <=> 5alpha-Pregnane-3alpha,17alpha-diol-20-one + [Oxidized NADPH---hemoprotein reductase] + H2O (R13213, EC 1.14.14.19). Catalysed by steroid 17alpha-monooxygenase / 17alpha-hydroxyprogesterone deacetylase: CYP17A1.
* 5alpha-Pregnan-20alpha-ol-3-one <=> 5alpha-Pregnane-3alpha,20alpha-diol. 5alpha-Pregnan-20alpha-ol-3-one + NADPH + H+ <=> 5alpha-Pregnane-3alpha,20alpha-diol + NADP+ (R08960, EC 1.1.1.213). Catalysed by aldo-keto reductase family 1 member C3: 103541472, 103541473, 103542048, 139080563.
* 5alpha-Pregnane-3alpha,20alpha-diol <=> Allopregnanolone. 5alpha-Pregnane-3alpha,20alpha-diol + NADP+ <=> Allopregnanolone + NADPH + H+ (R08959, EC 1.1.1.149). Catalysed by 20alpha/3alpha-hydroxysteroid dehydrogenase / dihydrodiol dehydrogenase: 103540778.
* N-Acetyl-D-galactosamine <=> N-Acetyl-alpha-D-galactosamine 1-phosphate. N-Acetyl-D-galactosamine + ATP <=> N-Acetyl-alpha-D-galactosamine 1-phosphate + ADP (R08967, EC 2.7.1.157). Catalysed by N-acetylgalactosamine kinase: GALK2 (103551850).
* Links Long-chain acyl-CoA and CoA. Long-chain acyl-CoA + H2O <=> Long-chain fatty acid + CoA (R09450, EC 3.1.2.2). Catalysed by acyl-coenzyme A thioesterase 1/2/4: ACOT4, 103544589, 103545039, 139079356; acyl-coenzyme A thioesterase THEM4: THEM4 (103547926); acyl-coenzyme A thioesterase 7: ACOT7; acyl-coenzyme A thioesterase THEM5: 103547109, THEM5 (103547925); acyl-coenzyme A thioesterase MBLAC2: MBLAC2 (103563011).
* Prostaglandin F2alpha <=> Prostaglandin H2. Thioredoxin + Prostaglandin H2 <=> Thioredoxin disulfide + Prostaglandin F2alpha (R09506, EC 1.11.1.20). Catalysed by prostamide/prostaglandin F2alpha synthase: PRXL2B (103545047).
* FADH2 <=> FAD. FAD + NADPH + H+ <=> FADH2 + NADP+ (R09520, EC 1.5.1.30). Catalysed by biliverdin reductase / flavin reductase: BLVRB.
* Phosphatidylinositol-3,4,5-trisphosphate <=> 1-Phosphatidyl-1D-myo-inositol 3,4-bisphosphate. Phosphatidylinositol-3,4,5-trisphosphate + H2O <=> 1-Phosphatidyl-1D-myo-inositol 3,4-bisphosphate + Orthophosphate (R09827, EC 3.1.3.36, 3.1.3.86). Catalysed by inositol polyphosphate 5-phosphatase INPP5B/F: INPP5B, OCRL; phosphatidylinositol-3,4,5-trisphosphate 5-phosphatase 1: INPP5D (103555980); phosphatidylinositol-3,4,5-trisphosphate 5-phosphatase 2: INPPL1 (103549328); inositol polyphosphate 5-phosphatase INPP5E: INPP5E; synaptojanin: SYNJ1, SYNJ2.
* Leukotriene C4 <=> Leukotriene D4. Leukotriene C4 + H2O <=> Leukotriene D4 + L-Glutamate (R09875, EC 3.4.19.14). Catalysed by gamma-glutamyltranspeptidase / glutathione hydrolase / leukotriene-C4 hydrolase: GGT1, GGT5.
* 2,3-Epoxymenaquinone <=> Menaquinol. 2,3-Epoxymenaquinone + Gla protein + H2O <=> Menaquinol + Gla protein precursor + CO2 + Oxygen (R09991, EC 4.1.1.90). Catalysed by vitamin K-dependent gamma-carboxylase: GGCX.
* 2,3-Epoxymenaquinone <=> Menaquinone. 2,3-Epoxymenaquinone + Dithiothreitol <=> Menaquinone + Oxidized dithiothreitol + H2O (R09992, EC 1.17.4.4). Catalysed by vitamin-K-epoxide reductase (warfarin-sensitive): VKORC1, VKORC1L1.
* Linamarin <=> Acetone cyanohydrin. Linamarin + H2O <=> Acetone cyanohydrin + beta-D-Glucose (R10040, EC 3.2.1.21). Catalysed by beta-glucosidase: 103565460.
* N-Acetylaspartylglutamylglutamate <=> N-Acetylaspartylglutamate. N-Acetylaspartylglutamylglutamate + H2O <=> N-Acetylaspartylglutamate + L-Glutamate (R10688, EC 3.4.17.21). Catalysed by glutamate carboxypeptidase II (folate hydrolase 1): FOLH1 (103547857).
* N-Acetylaspartylglutamate <=> N-Acetyl-L-aspartate. ATP + N-Acetyl-L-aspartate + L-Glutamate <=> ADP + Orthophosphate + N-Acetylaspartylglutamate (R10678, EC 6.3.2.41, 6.3.2.42). Catalysed by beta-citrylglutamate/N-acetylaspartylglutamate synthase: RIMKLB; N-acetylaspartylglutamate/N-acetylaspartylglutamylglutamate synthase: RIMKLA (103557317).
* N-Acetylaspartylglutamate <=> N-Acetyl-L-aspartate. N-Acetylaspartylglutamate + H2O <=> N-Acetyl-L-aspartate + L-Glutamate (R10687, EC 3.4.17.21). Catalysed by glutamate carboxypeptidase II (folate hydrolase 1): FOLH1.
* N-Acetylaspartylglutamylglutamate <=> N-Acetylaspartylglutamate. ATP + N-Acetylaspartylglutamate + L-Glutamate <=> ADP + Orthophosphate + N-Acetylaspartylglutamylglutamate (R10693, EC 6.3.2.42). Catalysed by N-acetylaspartylglutamate/N-acetylaspartylglutamylglutamate synthase: RIMKLA.
* Very-long-chain (3R)-3-hydroxyacyl-CoA <=> Very-long-chain 3-oxoacyl-CoA. Very-long-chain (3R)-3-hydroxyacyl-CoA + NADP+ <=> Very-long-chain 3-oxoacyl-CoA + NADPH + H+ (R10826, EC 1.1.1.330). Catalysed by 17beta-estradiol 17-dehydrogenase / very-long-chain 3-oxoacyl-CoA reductase: HSD17B12, 103566841.
* Very-long-chain (3R)-3-hydroxyacyl-CoA <=> Very-long-chain trans-2,3-dehydroacyl-CoA. Very-long-chain (3R)-3-hydroxyacyl-CoA <=> Very-long-chain trans-2,3-dehydroacyl-CoA + H2O (R10827, EC 4.2.1.134). Catalysed by very-long-chain (3R)-3-hydroxyacyl-CoA dehydratase: HACD3 (103541543), HACD2 (103547472), HACD4 (103563149), HACD2 (103563829), HACD1 (103564772).
* 1-Phosphatidyl-1D-myo-inositol 3,5-bisphosphate <=> 1-Phosphatidyl-1D-myo-inositol 5-phosphate. 1-Phosphatidyl-1D-myo-inositol 3,5-bisphosphate + H2O <=> 1-Phosphatidyl-1D-myo-inositol 5-phosphate + Orthophosphate (R10928, EC 3.1.3.95). Catalysed by myotubularin: MTM1; myotubularin-related protein 1/2: 103544387, MTMR1 (103544797), MTMR2 (103546853); myotubularin-related protein 3/4: MTMR4 (103546347), MTMR3 (103548087); myotubularin-related protein 6/7/8: MTMR8 (103543242), MTMR7 (103556849), MTMR6 (103564448); myotubularin-related protein 14: MTMR14 (103566623).
* 1-Phosphatidyl-1D-myo-inositol 5-phosphate <=> 1-Phosphatidyl-D-myo-inositol 4,5-bisphosphate. ATP + 1-Phosphatidyl-1D-myo-inositol 5-phosphate <=> ADP + 1-Phosphatidyl-D-myo-inositol 4,5-bisphosphate (R05803, EC 2.7.1.149). Catalysed by 1-phosphatidylinositol-5-phosphate 4-kinase: PIP4K2A (103543685), PIP4K2B (103552965), PIP4K2C (103559795).
* (S)-2-Aminobutanoate <=> 2-Oxobutanoate. (S)-2-Aminobutanoate + 2-Oxoglutarate <=> 2-Oxobutanoate + L-Glutamate (R10991, EC 2.6.1.42). Catalysed by branched-chain amino acid aminotransferase: BCAT1, BCAT2.
* (S)-2-Aminobutanoate <=> 2-Oxobutanoate. L-Alanine + 2-Oxobutanoate <=> Pyruvate + (S)-2-Aminobutanoate (R10992, EC 2.6.1.44). Catalysed by alanine-glyoxylate transaminase / (R)-3-amino-2-methylpropionate-pyruvate transaminase: AGXT2.
* (S)-2-Aminobutanoate <=> gamma-L-Glutamyl-L-2-aminobutyrate. ATP + L-Glutamate + (S)-2-Aminobutanoate <=> ADP + Orthophosphate + gamma-L-Glutamyl-L-2-aminobutyrate (R10993, EC 6.3.2.2). Catalysed by glutamate---cysteine ligase catalytic subunit: GCLC; glutamate---cysteine ligase regulatory subunit: GCLM.
* gamma-L-Glutamyl-L-2-aminobutyrate <=> Ophthalmate. ATP + gamma-L-Glutamyl-L-2-aminobutyrate + Glycine <=> ADP + Orthophosphate + Ophthalmate (R10994, EC 6.3.2.3). Catalysed by glutathione synthase: GSS.
* Isomaltose <=> D-Glucose. Isomaltose + H2O <=> alpha-D-Glucose + D-Glucose (R01718, EC 3.2.1.10). Catalysed by sucrase-isomaltase: SI.
* 1-Phosphatidyl-1D-myo-inositol 3,5-bisphosphate <=> 1-Phosphatidyl-1D-myo-inositol 3-phosphate. 1-Phosphatidyl-1D-myo-inositol 3,5-bisphosphate + H2O <=> 1-Phosphatidyl-1D-myo-inositol 3-phosphate + Orthophosphate (R12124, EC 3.1.3.-). Catalysed by phosphatidylinositol 3,5-bisphosphate 5-phosphatase: FIG4 (103551070).
* Polyprenol <=> Dolichol. Dolichol + NADP+ <=> Polyprenol + NADPH + H+ (R12299, EC 1.3.1.94). Catalysed by 3-oxo-5-alpha-steroid 4-dehydrogenase 3 / polyprenol reductase: SRD5A3.
* Dolichol <=> Dolichyl phosphate. CTP + Dolichol <=> CDP + Dolichyl phosphate (R01018, EC 2.7.1.108). Catalysed by dolichol kinase: DOLK (103550872).
* Dolichol <=> Dolichal. Dolichol + NADP+ <=> Dolichal + NADPH + H+ (R13403, EC 1.1.1.441). Catalysed by polyprenol dehydrogenase [NAD(P)H]: DHRSX (103544904).
* Dolichal <=> ditrans,polycis-Polyprenal. Dolichal + NADP+ <=> ditrans,polycis-Polyprenal + NADPH + H+ (R13444, EC 1.3.1.94). Catalysed by 3-oxo-5-alpha-steroid 4-dehydrogenase 3 / polyprenol reductase: SRD5A3.
* C22972 <=> C22966 + Hexadecanoic acid. C22972 + H2O <=> C22966 + Hexadecanoic acid (R12687, EC 3.-.-.-). Catalysed by GPI inositol-deacylase: PGAP1.
* C22966 <=> C22967. C22966 + H2O <=> C22967 + Unsaturated fatty acid (R13395, EC 3.1.1.-). Catalysed by post-GPI attachment to proteins factor 3: PGAP3.
* Daidzin <=> Daidzein. Daidzin + H2O <=> Daidzein + beta-D-Glucose (R13051, EC 3.2.1.21). Catalysed by beta-glucosidase: 103565460.
* Sialyl-3-paragloboside <=> IV4GalNAcb-SPG ganglioside. Sialyl-3-paragloboside + UDP-N-acetyl-D-galactosamine <=> IV4GalNAcb-SPG ganglioside + UDP (R13169, EC 2.4.1.165). Catalysed by beta-1,4-N-acetylgalactosaminyltransferase 2: B4GALNT2 (103551068).
* Globo-H <=> Globo-A. Globo-H + UDP-N-acetyl-D-galactosamine <=> Globo-A + UDP (R13171, EC 2.4.1.40). Catalysed by histo-blood group ABO system transferase: 103542251, 103542252, 103547710, ABO.
* Globo-H <=> Globo-B. Globo-H + UDP-D-galactose <=> Globo-B + UDP (R13172, EC 2.4.1.37). Catalysed by histo-blood group ABO system transferase: 103542251, 103542252, 103547710, ABO.
* 5alpha-Pregnane-3,20-dione <=> 5alpha-Pregnan-17alpha-ol-3,20-dione. 5alpha-Pregnane-3,20-dione + [Reduced NADPH---hemoprotein reductase] + Oxygen <=> 5alpha-Pregnan-17alpha-ol-3,20-dione + [Oxidized NADPH---hemoprotein reductase] + H2O (R13212, EC 1.14.14.19). Catalysed by steroid 17alpha-monooxygenase / 17alpha-hydroxyprogesterone deacetylase: CYP17A1.
* (GlcN)1 (Man)3 (EtN)2 (P)2 (protein)1 (Ino-P)1 <=> (GalNAc)1 (GlcN)1 (Man)3 (EtN)2 (P)2 (protein)1 (Ino-P)1. UDP-N-acetyl-D-galactosamine + G13046 <=> UDP + G13350 (R13390). Catalysed by post-GPI attachment to proteins factor 4: PGAP4 (103552463).
* (GalNAc)1 (GlcN)1 (Man)3 (EtN)2 (P)2 (protein)1 (Ino-P)1 <=> (Gal)1 (GalNAc)1 (GlcN)1 (Man)3 (EtN)2 (P)2 (protein)1 (Ino-P)1. UDP-D-galactose + G13350 <=> UDP + G13351 (R13391, EC 2.4.1.62). Catalysed by ganglioside galactosyltransferase: B3GALT4.
* Polyprenol <=> ditrans,polycis-Polyprenal. Polyprenol + NAD+ <=> ditrans,polycis-Polyprenal + NADH + H+ (R13402, EC 1.1.1.441). Catalysed by polyprenol dehydrogenase [NAD(P)H]: DHRSX.
* 21-Deoxycortisol <=> 11beta-Hydroxyandrost-4-ene-3,17-dione. 21-Deoxycortisol + [Reduced NADPH---hemoprotein reductase] + Oxygen <=> 11beta-Hydroxyandrost-4-ene-3,17-dione + Acetate + [Oxidized NADPH---hemoprotein reductase] + H2O (R13460, EC 1.14.14.32). Catalysed by steroid 17alpha-monooxygenase / 17alpha-hydroxyprogesterone deacetylase: CYP17A1.
* Acyl-[acyl-carrier protein] + Malonyl-[acyl-carrier protein] <=> 3-Oxoacyl-[acyl-carrier protein] + CO2 + Acyl-carrier protein (R02768, EC 2.3.1.179). Catalysed by 3-oxoacyl-[acyl-carrier-protein] synthase II: OXSM.

## Other genes on the map
* UQCRFS1 (103542603): cytochrome b-c1 complex subunit Rieske [K00411; EC 7.1.1.8]
* CYTB (19019459): cytochrome b [K00412]
* CYC1 (103560809): cytochrome c1 [K00413]
* UQCRC1 (103556020): cytochrome b-c1 complex subunit 1 [K00414]
* UQCRC2 (103565266): cytochrome b-c1 complex subunit 2 [K00415]
* UQCRH (103551865): cytochrome b-c1 complex subunit 6 [K00416]
* UQCRB (103555106): cytochrome b-c1 complex subunit 7 [K00417]
* UQCRQ (103563123): cytochrome b-c1 complex subunit 8 [K00418]
* UQCR10 (103548091): cytochrome b-c1 complex subunit 9 [K00419]
* UQCR11 (103544594): cytochrome b-c1 complex subunit 10 [K00420]
* SCD5 (103554632): stearoyl-CoA desaturase 5 [K00507; EC 1.14.19.1]
* SCD (103562520): stearoyl-CoA desaturase [K00507; EC 1.14.19.1]
* B3GAT1 (103565179): beta-1,3-glucuronyltransferase 1 [K00735; EC 2.4.1.135]
* ST6GAL2 (103555423): ST6 beta-galactoside alpha-2,6-sialyltransferase 2 [K00779; EC 2.4.3.1]
* ATP4A (103560041): ATPase H+/K+ transporting alpha subunit [K01542; EC 7.2.2.19]
* ATP4B (103549650): ATPase H+/K+ transporting beta subunit [K01543; EC 7.2.2.19]
* ATP12A (103540402): ATPase H+/K+ transporting non-gastric alpha2 subunit [K01544; EC 7.2.2.19]
* GLCE (103543875): glucuronic acid epimerase [K01793; EC 5.1.3.17]
* ATP8 (19019451): ATP synthase F0 subunit 8 [K02125]
* ATP6 (19019449): ATP synthase F0 subunit 6 [K02126]
* ATP5PB (103547799): ATP synthase, H+ transporting, mitochondrial Fo complex subunit B1 [K02127]
* ATP5MC3 (103553755): ATP synthase, H+ transporting, mitochondrial Fo complex subunit C3 (subunit 9) [K02128]
* ATP5MC2 (103556107): ATP synthase, H+ transporting, mitochondrial Fo complex subunit C2 (subunit 9) [K02128]
* ATP5MC1 (103559309): ATP synthase, H+ transporting, mitochondrial Fo complex subunit C1 (subunit 9) [K02128]
* PTCD1 (103548322): ATP synthase subunit f [K02130]
* ATP5MF (139073293): F-type H+-transporting ATPase subunit f [K02130]
* ATP5PF (103547123): ATP synthase, H+ transporting, mitochondrial Fo complex subunit F6 [K02131]
* ATP5F1A (103560399): ATP synthase, H+ transporting, mitochondrial F1 complex, alpha subunit 1, cardiac muscle [K02132]
* ATP5F1B (103565328): ATP synthase, H+ transporting, mitochondrial F1 complex, beta polypeptide [K02133; EC 7.1.2.2]
* ATP5F1D (103545532): ATP synthase, H+ transporting, mitochondrial F1 complex, delta subunit [K02134]
* ATP5F1E (103565405): ATP synthase, H+ transporting, mitochondrial F1 complex, epsilon subunit [K02135]
* ATP5F1C (103556812): ATP synthase, H+ transporting, mitochondrial F1 complex, gamma polypeptide 1 [K02136]
* ATP5PO (103549004): ATP synthase, H+ transporting, mitochondrial F1 complex, O subunit [K02137]
* ATP5PD (103546567): ATP synthase, H+ transporting, mitochondrial Fo complex subunit [K02138]
* ATP5MG (103546672): ATP synthase, H+ transporting, mitochondrial Fo complex subunit G [K02140]
* ATP6V1H (103567788): ATPase H+ transporting V1 subunit H [K02144]
* ATP6V1A (103552845): ATPase H+ transporting V1 subunit [K02145; EC 7.1.2.2]
* ATP6V0D1 (103542463): ATPase H+ transporting V0 subunit d1 [K02146]
* ATP6V0D2 (103567953): ATPase H+ transporting V0 subunit d2 [K02146]
* ATP6V1B2 (103561145): ATPase H+ transporting V1 subunit B2 [K02147]
* ATP6V1B1 (103564546): ATPase H+ transporting V1 subunit B1 [K02147]
* ATP6V1C2 (103557399): ATPase H+ transporting V1 subunit C2 [K02148]
* ATP6V1C1 (103565093): ATPase H+ transporting V1 subunit C1 [K02148]
* ATP6V1D (103562306): ATPase H+ transporting V1 subunit [K02149]
* ATP6V1E1 (103559200): ATPase H+ transporting V1 subunit E1 [K02150]
* ATP6V1E2 (103565438): ATPase H+ transporting V1 subunit E2 [K02150]
* ATP6V1F (103544817): ATPase H+ transporting V1 subunit F [K02151]
* 103548365: V-type proton ATPase subunit G 3-like [K02152]
* ATP6V1G3 (103556374): ATPase H+ transporting V1 subunit G3 [K02152]
* ATP6V1G1 (103561344): ATPase H+ transporting V1 subunit G1 [K02152]
* ATP6V1G2 (103562465): ATPase H+ transporting V1 subunit G2 [K02152]
* ATP6V0E1 (103542955): ATPase H+ transporting V0 subunit e1 [K02153]
* ATP6V0E2 (139082939): V-type H+-transporting ATPase subunit e [K02153]
* ATP6V0A2 (103549891): ATPase H+ transporting V0 subunit a2 [K02154]
* ATP6V0A1 (103550363): ATPase H+ transporting V0 subunit a1 [K02154]
* TCIRG1 (103551282): V-type proton ATPase 116 kDa subunit a 3 isoform X1 [K02154]
* ATP6V0A4 (103559330): ATPase H+ transporting V0 subunit a4 [K02154]
* ATP6V0C (103551640): ATPase H+ transporting V0 subunit c [K02155]
* 103561720: V-type proton ATPase 16 kDa proteolipid subunit [K02155]
* COX1 (19019454): cytochrome c oxidase subunit I [K02256; EC 7.1.1.9]
* COX11 (103550718): cytochrome c oxidase assembly protein COX11 [K02258]
* COX17 (103547422): cytochrome c oxidase copper chaperone [K02260]
* COX2 (19019450): cytochrome c oxidase subunit II [K02261]
* COX3 (19019448): cytochrome c oxidase subunit III [K02262]
* COX4I1 (103548795): cytochrome c oxidase subunit 4 isoform 1 [K02263]
* COX4I2 (103559167): cytochrome c oxidase subunit 4 isoform 2 [K02263]
* COX5A (103552342): cytochrome c oxidase subunit 5A [K02264]
* COX5B (103561437): cytochrome c oxidase subunit 5B [K02265]
* COX6A1 (103540592): cytochrome c oxidase subunit 6A1 [K02266]
* COX6A2 (103547253): cytochrome c oxidase subunit 6A2 [K02266]
* COX6B1 (103566080): cytochrome c oxidase subunit 6B1 [K02267]
* COX6B2 (139085529): cytochrome c oxidase subunit 6b [K02267]
* COX6C (103564642): cytochrome c oxidase subunit 6C [K02268]
* COX7A2 (103552395): cytochrome c oxidase subunit 7A2 [K02270]
* COX7A2L (103557604): cytochrome c oxidase subunit 7A-related protein [K02270]
* COX7A1 (103561571): uncharacterized LOC103561571 [K02270]
* COX7B (103541818): cytochrome c oxidase subunit 7B [K02271]
* COX7B2 (103551834): cytochrome c oxidase subunit 7B2 [K02271]
* COX7C (103555318): cytochrome c oxidase subunit 7C [K02272]
* 103557901: uncharacterized LOC103557901 [K02273]
* COX8A (103565278): cytochrome c oxidase subunit 8A [K02273]
* GNPDA2 (103550552): glucosamine-6-phosphate deaminase 2 [K02564; EC 3.5.99.6]
* GNPDA1 (103564293): glucosamine-6-phosphate deaminase 1 [K02564; EC 3.5.99.6]
* NDST1 (103549114): N-deacetylase and N-sulfotransferase 1 [K02576; EC 3.5.1.-, 2.8.2.8]
* NDST2 (103549462): N-deacetylase and N-sulfotransferase 2 [K02577; EC 3.5.1.-, 2.8.2.8]
* NDST3 (103557484): N-deacetylase and N-sulfotransferase 3 [K02578; EC 3.5.1.-, 2.8.2.8]
* NDST4 (103557777): N-deacetylase and N-sulfotransferase 4 [K02579; EC 3.5.1.-, 2.8.2.8]
* SLC33A1 (103553103): solute carrier family 33 member 1 [K03372; EC 2.3.1.-]
* ATP6V0B (103548279): ATPase H+ transporting V0 subunit b [K03661]
* ATP6AP1 (103544129): ATPase H+ transporting accessory protein 1 [K03662]
* ST3GAL6 (103561946): ST3 beta-galactoside alpha-2,3-sialyltransferase 6 [K03792; EC 2.4.3.6]
* NDUFS4 (103558133): NADH:ubiquinone oxidoreductase subunit S4 [K03937]
* NDUFS5 (103551236): NADH:ubiquinone oxidoreductase subunit S5 [K03938]
* NDUFS6 (103562147): NADH dehydrogenase (ubiquinone) Fe-S protein 6 [K03939]
* NDUFV3 (103543621): NADH:ubiquinone oxidoreductase subunit V3 [K03944]
* NDUFA1 (103542030): NADH:ubiquinone oxidoreductase subunit A1 [K03945]
* NDUFA2 (103548020): NADH:ubiquinone oxidoreductase subunit A2 [K03946]
* NDUFA3 (103556206): NADH:ubiquinone oxidoreductase subunit A3 [K03947]
* COXFA4 (103550197): NDUFA4, mitochondrial complex associated [K03948]
* COXFA4L2 (103559793): NDUFA4, mitochondrial complex associated like 2 [K03948]
* 139077041: NADH dehydrogenase (ubiquinone) 1 alpha subcomplex subunit 4 [K03948]
* NDUFA5 (103560647): NADH:ubiquinone oxidoreductase subunit A5 [K03949]
* NDUFA6 (103541993): NADH:ubiquinone oxidoreductase subunit A6 [K03950]
* NDUFA7 (103543131): NADH:ubiquinone oxidoreductase subunit A7 [K03951]
* NDUFA8 (103555436): NADH:ubiquinone oxidoreductase subunit A8 [K03952]
* NDUFA9 (103557841): NADH:ubiquinone oxidoreductase subunit A9 [K03953]
* NDUFA10 (103542864): NADH:ubiquinone oxidoreductase subunit A10 [K03954]
* NDUFAB1 (103562661): NADH:ubiquinone oxidoreductase subunit AB1 [K03955]
* NDUFA11 (139083803): NADH dehydrogenase (ubiquinone) 1 alpha subcomplex subunit 11 [K03956]
* NDUFB1 (103557592): NADH:ubiquinone oxidoreductase subunit B1 [K03957]
* NDUFB2 (103555337): NADH:ubiquinone oxidoreductase subunit B2 [K03958]
* NDUFB3 (103565995): NADH:ubiquinone oxidoreductase subunit B3 [K03959]
* NDUFB4 (103547430): NADH:ubiquinone oxidoreductase subunit B4 [K03960]
* NDUFB5 (103551266): NADH:ubiquinone oxidoreductase subunit B5 [K03961]
* NDUFB6 (103550255): NADH:ubiquinone oxidoreductase subunit B6 [K03962]
* NDUFB7 (103565662): NADH:ubiquinone oxidoreductase subunit B7 [K03963]
* NDUFB8 (103562516): NADH:ubiquinone oxidoreductase subunit B8 [K03964]
* NDUFB9 (103562831): NADH:ubiquinone oxidoreductase subunit B9 [K03965]
* NDUFB10 (103540170): NADH:ubiquinone oxidoreductase subunit B10 [K03966]
* NDUFC1 (103549007): NADH:ubiquinone oxidoreductase subunit C1 [K03967]
* NDUFC2 (103553808): NADH:ubiquinone oxidoreductase subunit C2 [K03968]
* GPAA1 (103560804): glycosylphosphatidylinositol anchor attachment 1 [K05289]
* PIGK (103560817): GPI-anchor transamidase [K05290]
* PIGS (103555945): phosphatidylinositol glycan anchor biosynthesis class S [K05291]
* PIGT (103557201): phosphatidylinositol glycan anchor biosynthesis class T [K05292]
* PIGU (103553781): phosphatidylinositol glycan anchor biosynthesis class U [K05293]
* 103547975: cytochrome c [K08738]
* CYCS (103561978): cytochrome c [K08738]
* B4GALNT3 (103565631): beta-1,4-N-acetyl-galactosaminyltransferase 3 [K09656; EC 2.4.1.244]
* B4GALNT4 (103561349): beta-1,4-N-acetyl-galactosaminyltransferase 4 [K09657; EC 2.4.1.244]
* CHST8 (103554826): carbohydrate sulfotransferase 8 [K09672; EC 2.8.2.-]
* CHST9 (103541008): carbohydrate sulfotransferase 9 [K09673; EC 2.8.2.-]
* CHST9 (103553925): carbohydrate 4-sulfotransferase 9 [K09673; EC 2.8.2.-]
* CHST10 (103541924): carbohydrate sulfotransferase 10 [K09674; EC 2.8.2.-]
* B3GAT2 (103541648): galactosylgalactosylxylosylprotein 3-beta-glucuronosyltransferase 2 [K10157; EC 2.4.1.135]
* FADS1 (103543089): fatty acid desaturase 1 [K10224; EC 1.14.19.44]
* NDUFB11 (103540472): NADH:ubiquinone oxidoreductase subunit B11 [K11351]
* NDUFA12 (103547291): NADH:ubiquinone oxidoreductase subunit A12 [K11352]
* NDUFA13 (103561320): NADH:ubiquinone oxidoreductase subunit A13 [K11353]
* PDHX (103564240): pyruvate dehydrogenase complex component X [K13997]
* PFKFB1 (103543878): 6-phosphofructo-2-kinase/fructose-2,6-biphosphatase 1 [K19028; EC 2.7.1.105, 3.1.3.46]
* PFKFB2 (103565611): 6-phosphofructo-2-kinase/fructose-2,6-biphosphatase 2 [K19029; EC 2.7.1.105, 3.1.3.46]
* PFKFB4 (103556040): 6-phosphofructo-2-kinase/fructose-2,6-biphosphatase 4 [K19030; EC 2.7.1.105, 3.1.3.46]

## Modules complete in this genome
* Steroid hormone biosynthesis, cholesterol => pregnenolone => progesterone (M00107)
* C21-Steroid hormone biosynthesis, progesterone => cortisol/cortisone (M00109)
* C19/C18-Steroid hormone biosynthesis, pregnenolone => androstenedione => estrone (M00110)
* Serine biosynthesis, glycerate-3P => serine (M00020)
* GABA (gamma-Aminobutyrate) shunt (M00027)
* Thyroid hormone biosynthesis, tyrosine => triiodothyronine/thyroxine (M00043)
* C10-C20 isoprenoid biosynthesis, non-plant eukaryotes (M00367)
* Urea cycle (M00029)
* Methionine degradation (M00035)
* Ubiquinone biosynthesis, eukaryotes, 4-hydroxybenzoate + polyprenyl-PP => ubiquinone (M00128)
* Ascorbate biosynthesis, animals, glucose-1P => ascorbate (M00129)
* Pyrimidine degradation, uracil => beta-alanine, thymine => 3-aminoisobutanoate (M00046)
* De novo purine biosynthesis, PRPP + glutamine => IMP (M00048)
* Adenine ribonucleotide biosynthesis, IMP => ADP,ATP (M00049)
* Guanine ribonucleotide biosynthesis, IMP => GDP,GTP (M00050)
* Pyrimidine ribonucleotide biosynthesis, UMP => UDP/UTP,CDP/CTP (M00052)
* Inositol phosphate metabolism, PI=> PIP2 => Ins(1,4,5)P3 => Ins(1,3,4,5)P4 (M00130)
* Inositol phosphate metabolism, Ins(1,3,4,5)P4 => Ins(1,3,4)P3 => myo-inositol (M00131)
* Inositol phosphate metabolism, Ins(1,3,4)P3 => phytate (M00132)
* Polyamine biosynthesis, arginine => ornithine => putrescine (M00134)
* Lysine degradation, lysine => saccharopine => acetoacetyl-CoA (M00032)
* Deoxyribonucleotide biosynthesis, ADP/GDP/CDP/UDP => dATP/dGTP/dCTP/dUTP (M00053)
* Methionine salvage pathway (M00034)
* Leucine degradation, leucine => acetoacetate + acetyl-CoA (M00036)
* beta-Oxidation, acyl-CoA synthesis (M00086)
* GABA biosynthesis, eukaryotes, putrescine => GABA (M00135)
* GPI-anchor biosynthesis, core oligosaccharide (M00065)
* Lactosylceramide biosynthesis (M00066)
* C1-unit interconversion, eukaryotes (M00141)
* NADH:ubiquinone oxidoreductase, mitochondria (M00142)
* N-glycan precursor biosynthesis (M00055)
* O-glycan biosynthesis, mucin type core (M00056)
* Glycosaminoglycan biosynthesis, linkage tetrasaccharide (M00057)
* Glycosaminoglycan biosynthesis, chondroitin sulfate backbone (M00058)
* Glycosaminoglycan biosynthesis, heparan sulfate backbone (M00059)
* Cysteine biosynthesis, homocysteine + serine => cysteine (M00338)
* Melatonin biosynthesis, animals, tryptophan => serotonin => melatonin (M00037)
* Tryptophan metabolism, tryptophan => kynurenine => 2-aminomuconate (M00038)
* Catecholamine biosynthesis, tyrosine => dopamine => noradrenaline => adrenaline (M00042)
* Tyrosine degradation, tyrosine => homogentisate (M00044)
* Histidine degradation, histidine => N-formiminoglutamate => glutamate (M00045)
* Creatine pathway (M00047)
* NADH dehydrogenase (ubiquinone) Fe-S protein/flavoprotein complex, mitochondria (M00143)
* NADH dehydrogenase (ubiquinone) 1 alpha subcomplex (M00146)
* NADH dehydrogenase (ubiquinone) 1 beta subcomplex (M00147)
* Succinate dehydrogenase (ubiquinone) (M00148)
* Citrate cycle, first carbon oxidation, oxaloacetate => 2-oxoglutarate (M00010)
* Citrate cycle, second carbon oxidation, 2-oxoglutarate => oxaloacetate (M00011)
* Glycolysis, core module involving three-carbon compounds (M00002)
* Gluconeogenesis, oxaloacetate => fructose-6P (M00003)
* Pentose phosphate pathway (Pentose phosphate cycle) (M00004)
* PRPP biosynthesis, ribose-5P => PRPP (M00005)
* Pentose phosphate pathway, oxidative phase, glucose-6P => ribulose-5P (M00006)
* Glycolysis (Embden-Meyerhof pathway), glucose => pyruvate (M00001)
* Glutathione biosynthesis, glutamate => glutathione (M00118)
* Fatty acid elongation in endoplasmic reticulum (M00415)
* Pentose phosphate pathway, non-oxidative phase, fructose-6P => ribose-5P (M00007)
* Citrate cycle (TCA cycle, Krebs cycle) (M00009)
* Cholecalciferol biosynthesis (M00103)
* Bile acid biosynthesis, cholesterol => cholate/chenodeoxycholate (M00104)
* Conjugated bile acid biosynthesis, cholate => taurocholate/glycocholate (M00106)
* Glucuronate pathway (uronate pathway) (M00014)
* Proline biosynthesis, glutamate => proline (M00015)
* Coenzyme A biosynthesis, pantothenate => CoA (M00120)
* C5 isoprenoid biosynthesis, mevalonate pathway (M00095)
* Acylglycerol degradation (M00098)
* Sphingosine biosynthesis (M00099)
* Sphingosine degradation (M00100)
* Cholesterol biosynthesis, FPP => cholesterol (M00101)
* Propanoyl-CoA metabolism, propanoyl-CoA => succinyl-CoA (M00741)
* Cytochrome bc1 complex respiratory unit (M00151)
* Cytochrome bc1 complex (M00152)
* Cytochrome c oxidase (M00154)
* UDP-Glc biosynthesis, Glc => UDP-Glc (M00549)
* Betaine biosynthesis, choline => betaine (M00555)
* Glycine cleavage system (M00621)
* Sulfoglycolipids biosynthesis, ceramide/1-alkyl-2-acylglycerol => sulfatide/seminolipid (M00067)
* Glycosphingolipid biosynthesis, globo-series, LacCer => Gb4Cer (M00068)
* Glycosphingolipid biosynthesis, ganglio series, LacCer => GT3 (M00069)
* Glycosphingolipid biosynthesis, lacto-series, LacCer => Lc4Cer (M00070)
* Glycosphingolipid biosynthesis, neolacto-series, LacCer => nLc4Cer (M00071)
* N-glycosylation by oligosaccharyltransferase (M00072)
* N-glycan precursor trimming (M00073)
* N-glycan biosynthesis, complex type (M00075)
* Dermatan sulfate degradation (M00076)
* Chondroitin sulfate degradation (M00077)
* V-type ATPase, eukaryotes (M00160)
* Heparan sulfate degradation (M00078)
* Keratan sulfate degradation (M00079)
* Fatty acid biosynthesis, initiation (M00082)
* Fatty acid biosynthesis, elongation (M00083)
* Pyruvate oxidation, pyruvate => acetyl-CoA (M00307)
* Fatty acid elongation in mitochondria (M00085)
* beta-Oxidation (M00087)
* Triacylglycerol biosynthesis (M00089)
* Phosphatidylcholine (PC) biosynthesis, choline => PC (M00090)
* Phosphatidylcholine (PC) biosynthesis, PE => PC (M00091)
* Phosphatidylethanolamine (PE) biosynthesis, ethanolamine => PE (M00092)
* Ceramide biosynthesis (M00094)
* beta-Oxidation, peroxisome, VLCFA (M00861)
* Fatty acid biosynthesis in mitochondria, animals (M00873)
* Heme biosynthesis, animals and fungi, glycine => heme (M00868)
* Tetrahydrobiopterin biosynthesis, GTP => BH4 (M00842)
* Arginine biosynthesis, ornithine => arginine (M00844)
* Glycogen degradation, glycogen => glucose-6P (M00855)
* Glycogen biosynthesis, glucose-1P => glycogen/starch (M00854)
* Lipoic acid biosynthesis, eukaryotes, octanoyl-ACP => dihydrolipoyl-H (M00882)
* Lipoic acid biosynthesis, animals and bacteria, octanoyl-ACP => dihydrolipoyl-H => dihydrolipoyl-E2 (M00883)
* Molybdenum cofactor biosynthesis, GTP => molybdenum cofactor (M00880)
* UDP-GlcNAc biosynthesis, eukaryotes, Fru-6P => UDP-GlcNAc (M00892)
* O-glycan biosynthesis, mannose type (core M3) (M00872)
* beta-Oxidation, peroxisome, tri/dihydroxycholestanoyl-CoA => choloyl/chenodeoxycholoyl-CoA (M00862)
* Pyrimidine deoxyribonucleotide biosynthesis, UDP => dTTP (M00938)
* Proline degradation, proline => glutamate (M00970)
* Proline metabolism (M00972)
* Guanine ribonucleotide degradation, GMP => Urate (M00959)
* CMP-Neu5Ac/Neu5Gc biosynthesis, animals, UDP-GlcNAc => CMP-Neu5Ac => CMP-Neu5Gc (M00955)
* Betaine metabolism, animals, betaine => glycine (M00974)
* Adenine ribonucleotide degradation, AMP => Urate (M00958)
* NAD biosynthesis, tryptophan => quinolinate => NAD (M00912)
* GDP-L-Fuc biosynthesis, GDP-Man => GDP-L-Fuc (M01016)
* C19-Steroid hormone biosynthesis (androgen backdoor pathway), pregnenolone => androsterone => dihydrotestosterone (M00977)
* GPI-anchor remodeling (M00983)
* UDP-GlcNAc biosynthesis, GlcNAc => UDP-GlcNAc (M01003)
* GDP-Man biosynthesis, Man => GDP-Man (M01015)
* GDP-L-Fuc biosynthesis, L-Fuc => GDP-L-Fuc (M01001)
* GDP-Man biosynthesis, Fru-6P => GDP-Man (M01000)
* C19-Steroid hormone biosynthesis, pregnenolone => testosterone => dihydrotestosterone (M00976)

## Related pathways
* Glycolysis / Gluconeogenesis; Citrate cycle (TCA cycle); Pentose phosphate pathway; Pentose and glucuronate interconversions; Fructose and mannose metabolism; Galactose metabolism; Ascorbate and aldarate metabolism; Fatty acid biosynthesis; Fatty acid elongation; Fatty acid degradation; Steroid biosynthesis; Primary bile acid biosynthesis; Ubiquinone and other terpenoid-quinone biosynthesis; Steroid hormone biosynthesis; Oxidative phosphorylation; Arginine biosynthesis; Purine metabolism; Caffeine metabolism; Pyrimidine metabolism; Alanine, aspartate and glutamate metabolism; Glycine, serine and threonine metabolism; Cysteine and methionine metabolism; Valine, leucine and isoleucine degradation; Valine, leucine and isoleucine biosynthesis; Lysine degradation; Arginine and proline metabolism; Histidine metabolism; Tyrosine metabolism; Phenylalanine metabolism; Tryptophan metabolism; Phenylalanine, tyrosine and tryptophan biosynthesis; beta-Alanine metabolism; Taurine and hypotaurine metabolism; Phosphonate and phosphinate metabolism; Selenocompound metabolism; D-Amino acid metabolism; Glutathione metabolism; Starch and sucrose metabolism; N-Glycan biosynthesis; Other glycan degradation; Mucin type O-glycan biosynthesis; Various types of N-glycan biosynthesis; Other types of O-glycan biosynthesis; Mannose type O-glycan biosynthesis; Amino sugar and nucleotide sugar metabolism; Neomycin, kanamycin and gentamicin biosynthesis; Glycosaminoglycan degradation; Glycosaminoglycan biosynthesis - chondroitin sulfate / dermatan sulfate; Glycosaminoglycan biosynthesis - keratan sulfate; Glycosaminoglycan biosynthesis - heparan sulfate / heparin; Glycerolipid metabolism; Inositol phosphate metabolism; Glycosylphosphatidylinositol (GPI)-anchor biosynthesis; Glycerophospholipid metabolism; Ether lipid metabolism; Arachidonic acid metabolism; Linoleic acid metabolism; alpha-Linolenic acid metabolism; Sphingolipid metabolism; Glycosphingolipid biosynthesis - lacto and neolacto series; Glycosphingolipid biosynthesis - globo and isoglobo series; Glycosphingolipid biosynthesis - ganglio series; Pyruvate metabolism; Glyoxylate and dicarboxylate metabolism; Propanoate metabolism; Butanoate metabolism; One carbon pool by folate; Thiamine metabolism; Riboflavin metabolism; Vitamin B6 metabolism; Nicotinate and nicotinamide metabolism; Pantothenate and CoA biosynthesis; Biotin metabolism; Lipoic acid metabolism; Folate biosynthesis; Retinol metabolism; Porphyrin metabolism; Terpenoid backbone biosynthesis; Nitrogen metabolism; Sulfur metabolism; Metabolism of xenobiotics by cytochrome P450; Drug metabolism - cytochrome P450; Drug metabolism - other enzymes; Biosynthesis of unsaturated fatty acids
